# Cardiolipin Biosynthesis CL(a-13:0/a-17:0/a-21:0/a-15:0) (SMP0044363, PW045267)

Organism: Homo sapiens
Category: Disease

## Summary
Cardiolipin (CL) is an important component of the inner mitochondrial membrane where it constitutes about 20% of the total lipid composition. It is essential for the optimal function of numerous enzymes that are involved in mitochondrial energy metabolism. (Wikipedia) Cardiolipin biosynthesis occurs mainly in the mitochondria, but there also exists an alternative synthesis route for CDP-diacylglycerol that takes place in the endoplasmic reticulum. This second route may supplement this pathway. All membrane-localized enzymes are coloured dark green in the image. First, dihydroxyacetone phosphate (or glycerone phosphate) from glycolysis is used by the cytosolic enzyme glycerol-3-phosphate dehydrogenase [NAD(+)] to synthesize sn-glycerol 3-phosphate. Second, the mitochondrial outer membrane enzyme glycerol-3-phosphate acyltransferase esterifies an acyl-group to the sn-1 position of sn-glycerol 3-phosphate to form 1-acyl-sn-glycerol 3-phosphate (lysophosphatidic acid or LPA). Third, the enzyme 1-acyl-sn-glycerol-3-phosphate acyltransferase converts LPA into phosphatidic acid (PA or 1,2-diacyl-sn-glycerol 3-phosphate) by esterifying an acyl-group to the sn-2 position of the glycerol backbone. PA is then transferred to the inner mitochondrial membrane to continue cardiolipin synthesis. Fourth, magnesium-dependent phosphatidate cytidylyltransferase catalyzes the conversion of PA into CDP-diacylglycerol. Fifth, CDP-diacylglycerol--glycerol-3-phosphate 3-phosphatidyltransferase synthesizes phosphatidylglycerophosphate (PGP). Sixth, phosphatidylglycerophosphatase and protein-tyrosine phosphatase dephosphorylates PGP to form phosphatidylglycerol (PG). Last, cardiolipin synthase catalyzes the synthesis of cardiolipin by transferring a phosphatidyl group from a second CDP-diacylglycerol to PG. It requires a divalent metal cation cofactor. Newly synthesized cardiolipins undergo remodeling, a process carried out by the enzyme tafazzin. A mutated tafazzin gene disrupts this post-synthetic remodeling and causes Barth syndrome (BTHS), an X-linked human disease (PMID: 16973164). BTHS patients seem to lack acyl specificity and consequently, many potential cardiolipin species can exist (PMID: 16226238).

## Proteins
Phosphatidate cytidylyltransferase 2 (CDS2, O95674); Cardiolipin synthase (CRLS1, Q9UJA2); CDP-diacylglycerol--glycerol-3-phosphate 3-phosphatidyltransferase, mitochondrial (PGS1, Q32NB8); Glycerol-3-phosphate acyltransferase 1, mitochondrial (GPAM, Q9HCL2); Glycerol-3-phosphate dehydrogenase [NAD(+)], cytoplasmic (GPD1, P21695); Phosphatidylglycerophosphatase and protein-tyrosine phosphatase 1 (PTPMT1, Q8WUK0); 1-acyl-sn-glycerol-3-phosphate acyltransferase epsilon (AGPAT5, Q9NUQ2)

## Metabolites
Anteisoheptadecanoyl-CoA; Anteisotridecanoyl-CoA; CDP-DG(a-13:0/a-17:0); CDP-DG(a-21:0/a-15:0); CL(a-13:0/a-17:0/a-21:0/a-15:0); Coenzyme A; Cytidine monophosphate; Cytidine triphosphate; Dihydroxyacetone phosphate; Glycerol 3-phosphate; Hydrogen Ion; LPA(a-13:0/0:0); NAD; NADH; PA(a-13:0/a-17:0); PG(a-13:0/a-17:0); PGP(a-13:0/a-17:0); Phosphate; Pyrophosphate; Water

## Reactions and transport
1. NADH + Dihydroxyacetone phosphate + Hydrogen Ion => NAD + Glycerol 3-phosphate; enzyme: Glycerol-3-phosphate dehydrogenase [NAD(+)], cytoplasmic (GPD1)
2. Anteisotridecanoyl-CoA + Glycerol 3-phosphate => Coenzyme A + LPA(a-13:0/0:0); enzyme: Glycerol-3-phosphate acyltransferase 1, mitochondrial (GPAM)
3. Anteisoheptadecanoyl-CoA + LPA(a-13:0/0:0) => Coenzyme A + PA(a-13:0/a-17:0); enzyme: 1-acyl-sn-glycerol-3-phosphate acyltransferase epsilon (AGPAT5)
4. Cytidine triphosphate + PA(a-13:0/a-17:0) => CDP-DG(a-13:0/a-17:0) + Pyrophosphate; enzyme: Phosphatidate cytidylyltransferase 2 (CDS2); EC 2.7.7.41
5. CDP-DG(a-13:0/a-17:0) + Glycerol 3-phosphate => Cytidine monophosphate + PGP(a-13:0/a-17:0); enzyme: CDP-diacylglycerol--glycerol-3-phosphate 3-phosphatidyltransferase, mitochondrial (PGS1); EC 2.7.8.5
6. Water + PGP(a-13:0/a-17:0) => PG(a-13:0/a-17:0) + Phosphate; enzyme: Phosphatidylglycerophosphatase and protein-tyrosine phosphatase 1 (PTPMT1)
7. CDP-DG(a-21:0/a-15:0) + PG(a-13:0/a-17:0) => Cytidine monophosphate + CL(a-13:0/a-17:0/a-21:0/a-15:0); enzyme: Cardiolipin synthase (CRLS1)

## Linked pathways
Glycolysis via Dihydroxyacetone phosphate

## References
PMID 16678169, PMID 21173190, PMID 22409430, PMID 18238778, PMID 16460752, PMID 24549054, PMID 7772607, PMID 14702039, PMID 17974005